MetaCyc:L-ornithine biosynthesis I in an organism or community that the file does not name
Subsystem of Model Exported from COBRA Toolbox (emilpaulitz/PCM), a genome-scale metabolic model of an organism or community that the file does not name. It holds 4 reactions and 9 genes.

reaction | equation | compartment | EC | gene rule | PMID
R00669: N2-acetyl-L-ornithine amidohydrolase | H2O, water + N-Acetylornithine => Acetate + L-Ornithine + H+, proton | chloroplast | 3.5.1.14, 3.5.1.16 | Potri.001G143200 or Potri.003G091100 | -
R02283: N2-Acetyl-L-ornithine:2-oxoglutarate aminotransferase | alpha-Ketoglutarate, 2-Oxoglutarate + H+, proton + N-Acetylornithine <=> Glutamate + N-Acetyl-L-glutamate 5-semialdehyde | chloroplast | 2.6.1.11 | TAV2_LOCUS18305 or lcl_OU466861.1_prot_CAH2067965.1_3079 | -
R00259: acetyl-CoA:L-glutamate N-acetyltransferase | [FA0705] CoA 2:0 [Acetyl coenzyme A] + Glutamate + H+, proton <=> CoA + N-Acetyl-L-glutamate | chloroplast | 2.3.1.1 | At2g37500 or At4g37670 or At2g22910 | -
R03443: N-acetyl-L-glutamate-5-semialdehyde:NADP+ 5-oxidoreductase (phosphrylating) | NADP+ + Orthophosphate + H+, proton + N-Acetyl-L-glutamate 5-semialdehyde <=> NADPH + N-Acetyl-L-glutamate 5-phosphate | chloroplast | 1.2.1.38 | TAV2_LOCUS7948 or lcl_OU466858.1_prot_CAH2048125.1_3066 | -